Pathway: 2-Oxocarboxylic acid metabolism - Wolbachia endosymbiont of Cruorifilaria tuberocauda
KEGG pathway wet01210
Organism: Wolbachia endosymbiont of Cruorifilaria tuberocauda (Prokaryotes > Bacteria > Alphaproteobacteria > Wolbachia)
Projected from a reference pathway through KEGG orthologs, so not all of it need apply to this organism.
Class: Pathway map

2-Oxocarboxylic acids, also called 2-oxo acids and alpha-keto acids, are the most elementary set of metabolites that includes pyruvate (2-oxopropanoate), 2-oxobutanoate, oxaloacetate (2-oxosuccinate) and 2-oxoglutarate. This diagram illustrates the architecture of chain extension and modification reaction modules for 2-oxocarboxylic acids. The chain extension module RM001 is a tricarboxylic pathway where acetyl-CoA derived carbon is used to extend the chain length by one. The chain modification modules RM002 (including RM032) and RM033, together with a reductive amination step (RC00006 or RC00036), generate basic and branched-chain amino acids, respectively. The modification module RM030 is used in the biosynthesis of glucosinolates, a class of plant secondary metabolites, for conversion to oxime followed by addition of thio-glucose moiety. Furthermore, the chain extension from 2-oxoadipate to 2-oxosuberate is followed by coenzyme B biosynthesis in methonogenic archaea.

Reactions:
N-Acetyl-L-glutamate => N-Acetyl-L-glutamate 5-phosphate. ATP + N-Acetyl-L-glutamate <=> ADP + N-Acetyl-L-glutamate 5-phosphate (R02649, EC 2.7.2.8). Catalysed by acetylglutamate kinase: argB (GOY13_00275).
N-Acetyl-L-glutamate 5-semialdehyde => N-Acetylornithine. N-Acetylornithine + 2-Oxoglutarate <=> N-Acetyl-L-glutamate 5-semialdehyde + L-Glutamate (R02283, EC 2.6.1.11). Catalysed by acetylornithine/N-succinyldiaminopimelate aminotransferase: GOY13_00970.
L-Aspartate => 4-Phospho-L-aspartate. ATP + L-Aspartate <=> ADP + 4-Phospho-L-aspartate (R00480, EC 2.7.2.4). Catalysed by aspartate kinase: GOY13_02645.
4-Phospho-L-aspartate => L-Aspartate 4-semialdehyde. L-Aspartate 4-semialdehyde + Orthophosphate + NADP+ <=> 4-Phospho-L-aspartate + NADPH + H+ (R02291, EC 1.2.1.11). Catalysed by aspartate-semialdehyde dehydrogenase: GOY13_00850.
Links 2-Oxoglutarate + L-Phenylalanine and L-Glutamate + Phenylpyruvate. L-Phenylalanine + 2-Oxoglutarate <=> Phenylpyruvate + L-Glutamate (R00694, EC 2.6.1.1). Catalysed by aspartate aminotransferase: GOY13_00550.
Links 2-Oxoglutarate + L-Tyrosine and L-Glutamate + 3-(4-Hydroxyphenyl)pyruvate. L-Tyrosine + 2-Oxoglutarate <=> 3-(4-Hydroxyphenyl)pyruvate + L-Glutamate (R00734, EC 2.6.1.1). Catalysed by aspartate aminotransferase: GOY13_00550.
2-Oxoglutarate => Succinyl-CoA. 2-Oxoglutarate + CoA + NAD+ <=> Succinyl-CoA + CO2 + NADH + H+ (R08549, EC 1.2.1.105). Catalysed by 2-oxoglutarate dehydrogenase E1 component: GOY13_01640; dihydrolipoyl dehydrogenase: lpdA (GOY13_02410), lpdA (GOY13_03275); 2-oxoglutarate dehydrogenase E2 component (dihydrolipoamide succinyltransferase): odhB (GOY13_01075).
2-Oxoadipate => Glutaryl-CoA. 2-Oxoadipate + CoA + NAD+ <=> Glutaryl-CoA + CO2 + NADH + H+ (R01933, EC 1.2.1.-). Catalysed by dihydrolipoyl dehydrogenase: lpdA; 2-oxoglutarate dehydrogenase E2 component (dihydrolipoamide succinyltransferase): odhB.
Pyruvate => Acetyl-CoA. Pyruvate + CoA + NAD+ <=> Acetyl-CoA + CO2 + NADH + H+ (R00209, EC 1.2.1.104). Catalysed by pyruvate dehydrogenase E1 component subunit alpha: pdhA (GOY13_02105); pyruvate dehydrogenase E1 component subunit beta: GOY13_01990; dihydrolipoyl dehydrogenase: lpdA; pyruvate dehydrogenase E2 component (dihydrolipoyllysine-residue acetyltransferase): GOY13_01035.
3-Methyl-2-oxobutanoic acid => 2-Methylpropanoyl-CoA. 3-Methyl-2-oxobutanoic acid + CoA + NAD+ <=> 2-Methylpropanoyl-CoA + CO2 + NADH + H+ (R01210, EC 1.2.1.25). Catalysed by dihydrolipoyl dehydrogenase: lpdA.
(S)-3-Methyl-2-oxopentanoic acid => (S)-2-Methylbutanoyl-CoA. (S)-3-Methyl-2-oxopentanoic acid + CoA + NAD+ <=> (S)-2-Methylbutanoyl-CoA + CO2 + NADH + H+ (R03171, EC 1.2.1.25). Catalysed by dihydrolipoyl dehydrogenase: lpdA.
Oxaloacetate <=> L-Aspartate. L-Aspartate + 2-Oxoglutarate <=> Oxaloacetate + L-Glutamate (R00355, EC 2.6.1.1). Catalysed by aspartate aminotransferase: GOY13_00550.
4-Methyl-2-oxopentanoate => 3-Methylbutanoyl-CoA. 4-Methyl-2-oxopentanoate + CoA + NAD+ <=> 3-Methylbutanoyl-CoA + CO2 + NADH + H+ (R01651, EC 1.2.1.25). Catalysed by dihydrolipoyl dehydrogenase: lpdA.

Modules complete in this genome:
Citrate cycle, second carbon oxidation, 2-oxoglutarate => oxaloacetate (M00011)
Pyruvate oxidation, pyruvate => acetyl-CoA (M00307)
